One subsystem of pair10_40-400REF (csiro/PLUM), a genome-scale metabolic model of Pseudomonas aeruginosa PAO1: 37 reactions.
The model file names no subsystems; reactions are grouped by the subsystem or pathway that their identifiers have in BiGG, VMH, KEGG or MetaCyc, so a group may be only a fragment of its pathway.

1. Phospholipid: diacylglycerol acyltransferase (14:0/20:5(5Z,8Z,11Z,14Z,17Z)/16:0)
   1,2-Diacyl-sn-glycerol(14:0/20:5(5Z,8Z,11Z,14Z,17Z)) + Phosphatidylcholine(18:0/16:0) => 1-18:0-2-lysophosphatidylcholine + Triacylglycerol (14:0/20:5(5Z,8Z,11Z,14Z,17Z)/16:0)  (cytosol)

2. Phospholipid: diacylglycerol acyltransferase (20:5(5Z,8Z,11Z,14Z,17Z)/20:5(5Z,8Z,11Z,14Z,17Z)/20:5(5Z,8Z,11Z,14Z,17Z))
   1,2-Diacyl-sn-glycerol(20:5(5Z,8Z,11Z,14Z,17Z)/20:5(5Z,8Z,11Z,14Z,17Z)) + Phosphatidylethanolamine(22:6(4Z,7Z,10Z,13Z,16Z,19Z)/20:5(5Z,8Z,11Z,14Z,17Z)) => 1-22:6(4Z,7Z,10Z,13Z,16Z,19Z)-2-lysophosphatidylethanolamine + Triacylglycerol (20:5(5Z,8Z,11Z,14Z,17Z)/20:5(5Z,8Z,11Z,14Z,17Z)/20:5(5Z,8Z,11Z,14Z,17Z))  (cytosol)

3. Phospholipid: diacylglycerol acyltransferase (16:1(9Z)/16:0/18:2(9Z,12Z))
   1,2-Diacyl-sn-glycerol(16:1(9Z)/16:0) + Phosphatidylcholine(18:0/18:2(9Z,12Z)) => Triacylglycerol (16:1(9Z)/16:0/18:2(9Z,12Z)) + 1-18:0-2-lysophosphatidylcholine  (cytosol)

4. Phospholipid: diacylglycerol acyltransferase (16:1(9Z)/20:5(5Z,8Z,11Z,14Z,17Z)/20:4(5Z,8Z,11Z,14Z))
   1,2-Diacyl-sn-glycerol(16:1(9Z)/20:5(5Z,8Z,11Z,14Z,17Z)) + Phosphatidylethanolamine(16:1(9Z)/20:4(5Z,8Z,11Z,14Z)) => 1-Acyl-sn-glycero-3-phosphoethanolamine (n-C16:1) + Triacylglycerol (16:1(9Z)/20:5(5Z,8Z,11Z,14Z,17Z)/20:4(5Z,8Z,11Z,14Z))  (cytosol)

5. Phospholipid: diacylglycerol acyltransferase (14:0/20:5(5Z,8Z,11Z,14Z,17Z)/20:5(5Z,8Z,11Z,14Z,17Z))
   Phosphatidylcholine(18:0/20:5(5Z,8Z,11Z,14Z,17Z)) + 1,2-Diacyl-sn-glycerol(14:0/20:5(5Z,8Z,11Z,14Z,17Z)) => Triacylglycerol (14:0/20:5(5Z,8Z,11Z,14Z,17Z)/20:5(5Z,8Z,11Z,14Z,17Z)) + 1-18:0-2-lysophosphatidylcholine  (cytosol)

6. Phospholipid: diacylglycerol acyltransferase (16:1(9Z)/14:0/18:3(6Z,9Z,12Z))
   1,2-Diacyl-sn-glycerol(16:1(9Z)/14:0) + Phosphatidylcholine(16:1(9Z)/18:3(6Z,9Z,12Z)) => 1-16:1(9Z)-2-lysophosphatidylcholine + Triacylglycerol (16:1(9Z)/14:0/18:3(6Z,9Z,12Z))  (cytosol)

7. Phospholipid: diacylglycerol acyltransferase (14:0/20:5(5Z,8Z,11Z,14Z,17Z)/22:6(4Z,7Z,10Z,13Z,16Z,19Z))
   Phosphatidylethanolamine(16:0/22:6(4Z,7Z,10Z,13Z,16Z,19Z)) + 1,2-Diacyl-sn-glycerol(14:0/20:5(5Z,8Z,11Z,14Z,17Z)) => 1-Acyl-sn-glycero-3-phosphoethanolamine (n-C16:0) + Triacylglycerol (14:0/20:5(5Z,8Z,11Z,14Z,17Z)/22:6(4Z,7Z,10Z,13Z,16Z,19Z))  (cytosol)

8. Phospholipid: diacylglycerol acyltransferase (16:0/16:1(9Z)/16:1(9Z))
   1,2-Diacyl-sn-glycerol(16:0/16:1(9Z)) + Phosphatidylcholine(18:0/16:1(9Z)) => Triacylglycerol (16:0/16:1(9Z)/16:1(9Z)) + 1-18:0-2-lysophosphatidylcholine  (cytosol)

9. Phospholipid: diacylglycerol acyltransferase (16:1(9Z)/20:5(5Z,8Z,11Z,14Z,17Z)/16:0)
   Phosphatidylcholine(16:1(9Z)/16:0) + 1,2-Diacyl-sn-glycerol(16:1(9Z)/20:5(5Z,8Z,11Z,14Z,17Z)) => Triacylglycerol (16:1(9Z)/20:5(5Z,8Z,11Z,14Z,17Z)/16:0) + 1-16:1(9Z)-2-lysophosphatidylcholine  (cytosol)

10. Phospholipid: diacylglycerol acyltransferase (16:0/16:0/18:3(6Z,9Z,12Z))
   Phosphatidylethanolamine(20:5(5Z,8Z,11Z,14Z,17Z)/18:3(6Z,9Z,12Z)) + 1,2-Diacyl-sn-glycerol (dihexadecanoyl, n-C16:0) => Triacylglycerol (16:0/16:0/18:3(6Z,9Z,12Z)) + 1-20:5(5Z,8Z,11Z,14Z,17Z)-2-lysophosphatidylethanolamine  (cytosol)

11. Phospholipid: diacylglycerol acyltransferase (16:1(9Z)/16:0/20:5(5Z,8Z,11Z,14Z,17Z))
   Phosphatidylethanolamine(18:1(9Z)/20:5(5Z,8Z,11Z,14Z,17Z)) + 1,2-Diacyl-sn-glycerol(16:1(9Z)/16:0) => 1-Acyl-sn-glycero-3-phosphoethanolamine (n-C18:1) + Triacylglycerol (16:1(9Z)/16:0/20:5(5Z,8Z,11Z,14Z,17Z))  (cytosol)

12. Phospholipid: diacylglycerol acyltransferase (16:0/16:1(9Z)/16:0)
   Phosphatidylethanolamine(20:5(5Z,8Z,11Z,14Z,17Z)/16:0) + 1,2-Diacyl-sn-glycerol(16:0/16:1(9Z)) => Triacylglycerol (16:0/16:1(9Z)/16:0) + 1-20:5(5Z,8Z,11Z,14Z,17Z)-2-lysophosphatidylethanolamine  (cytosol)

13. Phospholipid: diacylglycerol acyltransferase (16:0/16:0/18:2(9Z,12Z))
   1,2-Diacyl-sn-glycerol (dihexadecanoyl, n-C16:0) + Phosphatidylcholine(18:0/18:2(9Z,12Z)) => Triacylglycerol (16:0/16:0/18:2(9Z,12Z)) + 1-18:0-2-lysophosphatidylcholine  (cytosol)

14. Phospholipid: diacylglycerol acyltransferase (16:1(9Z)/20:5(5Z,8Z,11Z,14Z,17Z)/18:3(6Z,9Z,12Z))
   Phosphatidylcholine(18:0/18:3(6Z,9Z,12Z)) + 1,2-Diacyl-sn-glycerol(16:1(9Z)/20:5(5Z,8Z,11Z,14Z,17Z)) => Triacylglycerol (16:1(9Z)/20:5(5Z,8Z,11Z,14Z,17Z)/18:3(6Z,9Z,12Z)) + 1-18:0-2-lysophosphatidylcholine  (cytosol)

15. Phospholipid: diacylglycerol acyltransferase (18:1(9Z)/16:1(9Z)/18:1(9Z))
   1,2-Diacyl-sn-glycerol (1-(9Z)-octadecenoyl,2-(9Z)-hexadecenoyl, 18:1(9Z)/16:1(9Z)) + Phosphatidylcholine(18:0/18:1(9Z)) => Triacylglycerol (18:1(9Z)/16:1(9Z)/18:1(9Z)) + 1-18:0-2-lysophosphatidylcholine  (cytosol)

16. Phospholipid: diacylglycerol acyltransferase (14:0/14:0/16:1(9Z))
   1,2-Diacyl-sn-glycerol (ditetradecanoyl, n-C14:0) + Phosphatidylethanolamine(16:0/16:1(9Z)) => Triacylglycerol (14:0/14:0/16:1(9Z)) + 1-Acyl-sn-glycero-3-phosphoethanolamine (n-C16:0)  (cytosol)

17. Phospholipid: diacylglycerol acyltransferase (16:0/20:5(5Z,8Z,11Z,14Z,17Z)/16:0)
   1,2-Diacyl-sn-glycerol(16:0/20:5(5Z,8Z,11Z,14Z,17Z)) + Phosphatidylethanolamine(18:1(9Z)/16:0) => Triacylglycerol (16:0/20:5(5Z,8Z,11Z,14Z,17Z)/16:0) + 1-Acyl-sn-glycero-3-phosphoethanolamine (n-C18:1)  (cytosol)

18. Phospholipid: diacylglycerol acyltransferase (16:1(9Z)/20:5(5Z,8Z,11Z,14Z,17Z)/16:0)
   1,2-Diacyl-sn-glycerol(16:1(9Z)/20:5(5Z,8Z,11Z,14Z,17Z)) + Phosphatidylcholine(18:0/16:0) => 1-18:0-2-lysophosphatidylcholine + Triacylglycerol (16:1(9Z)/20:5(5Z,8Z,11Z,14Z,17Z)/16:0)  (cytosol)

19. Acyl-CoA: diacylglycerol acyltransferase (16:0/16:1(9Z)/16:0)
   Palmitoyl-CoA (n-C16:0CoA) + 1,2-Diacyl-sn-glycerol(16:0/16:1(9Z)) => CoA + Triacylglycerol (16:0/16:1(9Z)/16:0)  (cytosol)

20. Phospholipid: diacylglycerol acyltransferase (16:1(9Z)/20:5(5Z,8Z,11Z,14Z,17Z)/20:5(5Z,8Z,11Z,14Z,17Z))
   1,2-Diacyl-sn-glycerol(16:1(9Z)/20:5(5Z,8Z,11Z,14Z,17Z)) + Phosphatidylethanolamine(20:5(5Z,8Z,11Z,14Z,17Z)/20:5(5Z,8Z,11Z,14Z,17Z)) => Triacylglycerol (16:1(9Z)/20:5(5Z,8Z,11Z,14Z,17Z)/20:5(5Z,8Z,11Z,14Z,17Z)) + 1-20:5(5Z,8Z,11Z,14Z,17Z)-2-lysophosphatidylethanolamine  (cytosol)

21. Acyl-CoA: diacylglycerol acyltransferase (16:0/20:5(5Z,8Z,11Z,14Z,17Z)/18:2(9Z,12Z))
   1,2-Diacyl-sn-glycerol(16:0/20:5(5Z,8Z,11Z,14Z,17Z)) + Linoleic coenzyme A => Triacylglycerol (16:0/20:5(5Z,8Z,11Z,14Z,17Z)/18:2(9Z,12Z)) + CoA  (cytosol)

22. Phospholipid: diacylglycerol acyltransferase (22:6(4Z,7Z,10Z,13Z,16Z,19Z)/20:5(5Z,8Z,11Z,14Z,17Z)/20:4(5Z,8Z,11Z,14Z))
   1,2-Diacyl-sn-glycerol(22:6(4Z,7Z,10Z,13Z,16Z,19Z)/20:5(5Z,8Z,11Z,14Z,17Z)) + Phosphatidylcholine(18:2(9Z,12Z)/20:4(5Z,8Z,11Z,14Z)) => 1-18:2(9Z,12Z)-2-lysophosphatidylcholine + Triacylglycerol (22:6(4Z,7Z,10Z,13Z,16Z,19Z)/20:5(5Z,8Z,11Z,14Z,17Z)/20:4(5Z,8Z,11Z,14Z))  (cytosol)

23. Phospholipid: diacylglycerol acyltransferase (20:5(5Z,8Z,11Z,14Z,17Z)/20:5(5Z,8Z,11Z,14Z,17Z)/18:2(9Z,12Z))
   Phosphatidylethanolamine(20:5(5Z,8Z,11Z,14Z,17Z)/18:2(9Z,12Z)) + 1,2-Diacyl-sn-glycerol(20:5(5Z,8Z,11Z,14Z,17Z)/20:5(5Z,8Z,11Z,14Z,17Z)) => Triacylglycerol (20:5(5Z,8Z,11Z,14Z,17Z)/20:5(5Z,8Z,11Z,14Z,17Z)/18:2(9Z,12Z)) + 1-20:5(5Z,8Z,11Z,14Z,17Z)-2-lysophosphatidylethanolamine  (cytosol)

24. Phospholipid: diacylglycerol acyltransferase (16:0/14:0/16:0)
   1,2-Diacyl-sn-glycerol(16:0/14:0) + Phosphatidylethanolamine(18:0/16:0) => Triacylglycerol (16:0/14:0/16:0) + 1-Acyl-sn-glycero-3-phosphoethanolamine (n-C18:0)  (cytosol)

25. Phospholipid: diacylglycerol acyltransferase (22:6(4Z,7Z,10Z,13Z,16Z,19Z)/20:5(5Z,8Z,11Z,14Z,17Z)/20:4(5Z,8Z,11Z,14Z))
   Phosphatidylcholine(22:6(4Z,7Z,10Z,13Z,16Z,19Z)/20:4(5Z,8Z,11Z,14Z)) + 1,2-Diacyl-sn-glycerol(22:6(4Z,7Z,10Z,13Z,16Z,19Z)/20:5(5Z,8Z,11Z,14Z,17Z)) => 1-22:6(4Z,7Z,10Z,13Z,16Z,19Z)-2-lysophosphatidylcholine + Triacylglycerol (22:6(4Z,7Z,10Z,13Z,16Z,19Z)/20:5(5Z,8Z,11Z,14Z,17Z)/20:4(5Z,8Z,11Z,14Z))  (cytosol)

26. Phospholipid: diacylglycerol acyltransferase (16:1(9Z)/16:0/18:2(9Z,12Z))
   1,2-Diacyl-sn-glycerol(16:1(9Z)/16:0) + Phosphatidylethanolamine(20:5(5Z,8Z,11Z,14Z,17Z)/18:2(9Z,12Z)) => 1-20:5(5Z,8Z,11Z,14Z,17Z)-2-lysophosphatidylethanolamine + Triacylglycerol (16:1(9Z)/16:0/18:2(9Z,12Z))  (cytosol)

27. Phospholipid: diacylglycerol acyltransferase (16:0/16:0/16:0)
   1,2-Diacyl-sn-glycerol (dihexadecanoyl, n-C16:0) + Phosphatidylethanolamine(20:5(5Z,8Z,11Z,14Z,17Z)/16:0) => Triacylglycerol (16:0/16:0/16:0) + 1-20:5(5Z,8Z,11Z,14Z,17Z)-2-lysophosphatidylethanolamine  (cytosol)

28. Phospholipid: diacylglycerol acyltransferase (16:1(9Z)/20:5(5Z,8Z,11Z,14Z,17Z)/18:2(9Z,12Z))
   Phosphatidylethanolamine(16:1(9Z)/18:2(9Z,12Z)) + 1,2-Diacyl-sn-glycerol(16:1(9Z)/20:5(5Z,8Z,11Z,14Z,17Z)) => Triacylglycerol (16:1(9Z)/20:5(5Z,8Z,11Z,14Z,17Z)/18:2(9Z,12Z)) + 1-Acyl-sn-glycero-3-phosphoethanolamine (n-C16:1)  (cytosol)

29. Phospholipid: diacylglycerol acyltransferase (16:0/20:5(5Z,8Z,11Z,14Z,17Z)/20:5(5Z,8Z,11Z,14Z,17Z))
   1,2-Diacyl-sn-glycerol(16:0/20:5(5Z,8Z,11Z,14Z,17Z)) + Phosphatidylcholine(18:0/20:5(5Z,8Z,11Z,14Z,17Z)) => Triacylglycerol (16:0/20:5(5Z,8Z,11Z,14Z,17Z)/20:5(5Z,8Z,11Z,14Z,17Z)) + 1-18:0-2-lysophosphatidylcholine  (cytosol)

30. Phospholipid: diacylglycerol acyltransferase (16:0/16:0/18:2(9Z,12Z))
   Phosphatidylcholine(16:0/18:2(9Z,12Z)) + 1,2-Diacyl-sn-glycerol (dihexadecanoyl, n-C16:0) => 1-16:0-2-lysophosphatidylcholine + Triacylglycerol (16:0/16:0/18:2(9Z,12Z))  (cytosol)

31. Phospholipid: diacylglycerol acyltransferase (16:1(9Z)/14:0/18:3(6Z,9Z,12Z))
   Phosphatidylethanolamine(18:0/18:3(6Z,9Z,12Z)) + 1,2-Diacyl-sn-glycerol(16:1(9Z)/14:0) => 1-Acyl-sn-glycero-3-phosphoethanolamine (n-C18:0) + Triacylglycerol (16:1(9Z)/14:0/18:3(6Z,9Z,12Z))  (cytosol)

32. Phospholipid: diacylglycerol acyltransferase (14:0/20:5(5Z,8Z,11Z,14Z,17Z)/16:1(9Z))
   Phosphatidylethanolamine(22:6(4Z,7Z,10Z,13Z,16Z,19Z)/16:1(9Z)) + 1,2-Diacyl-sn-glycerol(14:0/20:5(5Z,8Z,11Z,14Z,17Z)) => Triacylglycerol (14:0/20:5(5Z,8Z,11Z,14Z,17Z)/16:1(9Z)) + 1-22:6(4Z,7Z,10Z,13Z,16Z,19Z)-2-lysophosphatidylethanolamine  (cytosol)

33. Phospholipid: diacylglycerol acyltransferase (22:6(4Z,7Z,10Z,13Z,16Z,19Z)/20:5(5Z,8Z,11Z,14Z,17Z)/22:6(4Z,7Z,10Z,13Z,16Z,19Z))
   Phosphatidylethanolamine(14:0/22:6(4Z,7Z,10Z,13Z,16Z,19Z)) + 1,2-Diacyl-sn-glycerol(22:6(4Z,7Z,10Z,13Z,16Z,19Z)/20:5(5Z,8Z,11Z,14Z,17Z)) => Triacylglycerol (22:6(4Z,7Z,10Z,13Z,16Z,19Z)/20:5(5Z,8Z,11Z,14Z,17Z)/22:6(4Z,7Z,10Z,13Z,16Z,19Z)) + 1-Acyl-sn-glycero-3-phosphoethanolamine (n-C14:0)  (cytosol)

34. Acyl-CoA: diacylglycerol acyltransferase (14:0/20:5(5Z,8Z,11Z,14Z,17Z)/14:0)
   Tetradecanoyl-CoA (n-C14:0CoA) + 1,2-Diacyl-sn-glycerol(14:0/20:5(5Z,8Z,11Z,14Z,17Z)) => Triacylglycerol (14:0/20:5(5Z,8Z,11Z,14Z,17Z)/14:0) + CoA  (cytosol)

35. Phospholipid: diacylglycerol acyltransferase (16:1(9Z)/14:0/18:2(9Z,12Z))
   Phosphatidylethanolamine(14:0/18:2(9Z,12Z)) + 1,2-Diacyl-sn-glycerol(16:1(9Z)/14:0) => Triacylglycerol (16:1(9Z)/14:0/18:2(9Z,12Z)) + 1-Acyl-sn-glycero-3-phosphoethanolamine (n-C14:0)  (cytosol)

36. Phospholipid: diacylglycerol acyltransferase (16:1(9Z)/20:5(5Z,8Z,11Z,14Z,17Z)/20:4(5Z,8Z,11Z,14Z))
   Phosphatidylcholine(16:1(9Z)/20:4(5Z,8Z,11Z,14Z)) + 1,2-Diacyl-sn-glycerol(16:1(9Z)/20:5(5Z,8Z,11Z,14Z,17Z)) => 1-16:1(9Z)-2-lysophosphatidylcholine + Triacylglycerol (16:1(9Z)/20:5(5Z,8Z,11Z,14Z,17Z)/20:4(5Z,8Z,11Z,14Z))  (cytosol)

37. Phospholipid: diacylglycerol acyltransferase (16:0/20:5(5Z,8Z,11Z,14Z,17Z)/18:3(6Z,9Z,12Z))
   Phosphatidylcholine(18:1(9Z)/18:3(6Z,9Z,12Z)) + 1,2-Diacyl-sn-glycerol(16:0/20:5(5Z,8Z,11Z,14Z,17Z)) => 1-18:1(9Z)-2-lysophosphatidylcholine + Triacylglycerol (16:0/20:5(5Z,8Z,11Z,14Z,17Z)/18:3(6Z,9Z,12Z))  (cytosol)

Subsystem: Triacylglycerol biosynthesis